salty-1119-2201-3+ (johnmay/metingear): Murein Biosynthesis
Organism: Salmonella enterica subsp. enterica serovar Typhimurium str. LT2
15 reactions and 9 genes.

reaction | equation | compartment | EC | gene rule | PMID
murein polymerizing transglycosylase | 2 Undecaprenyl-diphospho-N-acetylmuramoyl-N-acetylglucosamine-L-ala-D-glu-meso-2-6-diaminopimeloyl-D-ala-D-ala [cytosol] -> two-linked-disacharide-pentapeptide-murein-units-uncrosslinked-middle-of-chain [periplasm] + 2 H [cytosol] + 2 Undecaprenyl-diphosphate [cytosol] | several | - | pbpC [STM2531] or mrcB [STM0190] or mrcA [STM3493] | -
murein crosslinking transpeptidase 1A A2pm D ala  periplasm | two-linked-disacharide-pentapeptide-murein-units-uncrosslinked-middle-of-chain -> D-Alanine + two-disacharide-linked-murein-units-pentapeptide-crosslinked-tetrapeptide-A2pm-D-ala--middle-of-chain | periplasm | - | ftsI [STM0122] or mrdA [STM0640] or mrcB [STM0190] or mrcA [STM3493] | -
murein D D carboxypeptidase murein5px4p  periplasm | H2O + two-disacharide-linked-murein-units-pentapeptide-crosslinked-tetrapeptide-A2pm-D-ala--middle-of-chain -> D-Alanine + two-disacharide-linked-murein-units-tetrapeptide-corsslinked-tetrapeptide-A2pm-D-ala--middle-of-chain | periplasm | 3.4.16.4 | dacA [STM0637] or dacB [STM3300] or dacC [STM0863] or dacD [STM2062] | -
murein L D carboxypeptidase murein5px4p  periplasm | H2O + two-disacharide-linked-murein-units-pentapeptide-crosslinked-tetrapeptide-A2pm-D-ala--middle-of-chain -> D-Alanyl-D-alanine + two-disacharide-linked-murein-units-tripeptide-crosslinked-tetrapeptide-A2pm-D-ala--middle-of-chain | periplasm | 3.4.17.13 | - | -
murein crosslinking transpeptidase 1B A2pm A2pm  periplasm | two-linked-disacharide-pentapeptide-murein-units-uncrosslinked-middle-of-chain -> D-Alanyl-D-alanine + two-disacharide-linked-murein-units-pentapeptide-corsslinked-tripeptide-A2pm-A2pm--middle-of-chain | periplasm | - | mrcB [STM0190] or mrcA [STM3493] | -
murein L D carboxypeptidase murein5px3p  periplasm | H2O + two-disacharide-linked-murein-units-pentapeptide-corsslinked-tripeptide-A2pm-A2pm--middle-of-chain -> D-Alanyl-D-alanine + two-disacharide-linked-murein-units-tripeptide-crosslinked-tripeptide-A2pm-A2pm--middle-of-chain | periplasm | 3.4.17.13 | - | -
murein D D carboxypeptidase murein5p5p  periplasm | H2O + two-linked-disacharide-pentapeptide-murein-units-uncrosslinked-middle-of-chain -> D-Alanine + two-linked-disacharide-pentapeptide-and-tetrapeptide-murein-units-uncrosslinked-middle-of-chain | periplasm | 3.4.16.4 | dacA [STM0637] or dacB [STM3300] or dacC [STM0863] or dacD [STM2062] | -
murein D D carboxypeptidase murein5p4p  periplasm | H2O + two-linked-disacharide-pentapeptide-and-tetrapeptide-murein-units-uncrosslinked-middle-of-chain -> D-Alanine + two-linked-disacharide-tetrapeptide-murein-units-uncrosslinked-middle-of-chain | periplasm | 3.4.16.4 | dacA [STM0637] or dacB [STM3300] or dacC [STM0863] or dacD [STM2062] | -
murein L D carboxypeptidase murein4p4p  periplasm | H2O + two-linked-disacharide-tetrapeptide-murein-units-uncrosslinked-middle-of-chain -> D-Alanine + two-linked-disacharide-tetrapeptide-and-tripeptide-murein-units-uncrosslinked-middle-of-chain | periplasm | 3.4.17.13 | - | -
murein L D carboxypeptidase murein4p3p  periplasm | H2O + two-linked-disacharide-tetrapeptide-and-tripeptide-murein-units-uncrosslinked-middle-of-chain -> D-Alanine + two-linked-disacharide-tripeptide-murein-units-uncrosslinked-middle-of-chain | periplasm | 3.4.17.13 | - | -
murein L D carboxypeptidase murein5p5p  periplasm | H2O + two-linked-disacharide-pentapeptide-murein-units-uncrosslinked-middle-of-chain -> D-Alanyl-D-alanine + two-linked-disacharide-pentapeptide-and-tripeptide-murein-units-uncrosslinked-middle-of-chain | periplasm | 3.4.17.13 | - | -
murein D D carboxypeptidase murein5p3p  periplasm | H2O + two-linked-disacharide-pentapeptide-and-tripeptide-murein-units-uncrosslinked-middle-of-chain -> D-Alanine + two-linked-disacharide-tetrapeptide-and-tripeptide-murein-units-uncrosslinked-middle-of-chain | periplasm | 3.4.16.4 | dacA [STM0637] or dacB [STM3300] or dacC [STM0863] or dacD [STM2062] | -
murein polymerizing transglycosylase 2 three linked units | two-linked-disacharide-pentapeptide-murein-units-uncrosslinked-middle-of-chain [periplasm] + Undecaprenyl-diphospho-N-acetylmuramoyl-N-acetylglucosamine-L-ala-D-glu-meso-2-6-diaminopimeloyl-D-ala-D-ala [cytosol] -> H [cytosol] + Undecaprenyl-diphosphate [cytosol] + three-linked-disacharide-pentapeptide-murein-units-uncrosslinked-middle-of-chain [periplasm] | several | - | mrcB [STM0190] or pbpC [STM2531] or mrcA [STM3493] | -
murein crosslinking transpeptidase 1A A2pm D ala  periplasm | three-linked-disacharide-pentapeptide-murein-units-uncrosslinked-middle-of-chain -> three-disacharide-linked-murein-units-pentapeptide-crosslinked-tetrapeptide-A2pm-D-ala-tetrapeptide-corsslinked-tetrapeptide-A2pm-D-ala--middle-of-chain + 2 D-Alanine | periplasm | - | ftsI [STM0122] or mrdA [STM0640] or mrcA [STM3493] or mrcB [STM0190] | -
murein D D carboxypeptidase murein5px4px4p  periplasm | H2O + three-disacharide-linked-murein-units-pentapeptide-crosslinked-tetrapeptide-A2pm-D-ala-tetrapeptide-corsslinked-tetrapeptide-A2pm-D-ala--middle-of-chain -> D-Alanine + three-disacharide-linked-murein-units-tetrapeptide-crosslinked-tetrapeptide-A2pm-D-ala--tetrapeptide-corsslinked-tetrapeptide-A2pm-D-ala--middle-of-chain | periplasm | 3.4.16.4 | dacA [STM0637] or dacB [STM3300] or dacC [STM0863] or dacD [STM2062] | -